Pathway: Metabolic pathways - Paenarthrobacter sp. YJN-5 (part 1 of 4)
KEGG pathway payj01100
Organism: Paenarthrobacter sp. YJN-5 (Prokaryotes > Bacteria > Actinomycetota > Paenarthrobacter)
The steps and any description are KEGG's general ones. This genome's genes are matched to them by orthology.
Only part of this genome's gene assignments is listed here.
Class: Pathway map

## Valine/isoleucine biosynthesis, pyruvate => valine / 2-oxobutanoate => isoleucine (module M00019, complete in this genome)
(1) Pyruvate <=> (S)-2-Acetolactate. (S)-2-Acetolactate + CO2 <=> 2 Pyruvate (R00226, EC 2.2.1.6). Catalysed by acetolactate synthase I/II/III large subunit: HMI59_17890; acetolactate synthase I/III small subunit: ilvN (HMI59_08510).
(2) (S)-2-Acetolactate <=> 3-Hydroxy-3-methyl-2-oxobutanoic acid (R05071, EC 1.1.1.86). Catalysed by ketol-acid reductoisomerase: ilvC (HMI59_08515).
(3) 3-Hydroxy-3-methyl-2-oxobutanoic acid => (R)-2,3-Dihydroxy-3-methylbutanoate. (R)-2,3-Dihydroxy-3-methylbutanoate + NADP+ <=> 3-Hydroxy-3-methyl-2-oxobutanoic acid + NADPH + H+ (R04440, EC 1.1.1.86). Catalysed by ketol-acid reductoisomerase: ilvC.
* Alternative to steps 2-3: (S)-2-Acetolactate => (R)-2,3-Dihydroxy-3-methylbutanoate. (R)-2,3-Dihydroxy-3-methylbutanoate + NADP+ <=> (S)-2-Acetolactate + NADPH + H+ (R04439, EC 1.1.1.86). Catalysed by ketol-acid reductoisomerase: ilvC.
(4) (R)-2,3-Dihydroxy-3-methylbutanoate <=> 3-Methyl-2-oxobutanoic acid. (R)-2,3-Dihydroxy-3-methylbutanoate <=> 3-Methyl-2-oxobutanoic acid + H2O (R04441, EC 4.2.1.9). Catalysed by dihydroxy-acid dehydratase: ilvD (HMI59_08500), ilvD (HMI59_18455).
(5) 3-Methyl-2-oxobutanoic acid <=> L-Valine. L-Valine + 2-Oxoglutarate <=> 3-Methyl-2-oxobutanoic acid + L-Glutamate (R01214, EC 2.6.1.42). Catalysed by branched-chain amino acid aminotransferase: HMI59_08565.
(6) New starting compound: 2-Oxobutanoate <=> (S)-2-Aceto-2-hydroxybutanoate. Pyruvate + 2-Oxobutanoate <=> (S)-2-Aceto-2-hydroxybutanoate + CO2 (R08648, EC 2.2.1.6). Catalysed by acetolactate synthase I/II/III large subunit: HMI59_17890; acetolactate synthase I/III small subunit: ilvN.
(7) (S)-2-Aceto-2-hydroxybutanoate <=> (R)-3-Hydroxy-3-methyl-2-oxopentanoate (R05069, EC 1.1.1.86). Catalysed by ketol-acid reductoisomerase: ilvC.
(8) (R)-3-Hydroxy-3-methyl-2-oxopentanoate => (R)-2,3-Dihydroxy-3-methylpentanoate. (R)-2,3-Dihydroxy-3-methylpentanoate + NADP+ <=> (R)-3-Hydroxy-3-methyl-2-oxopentanoate + NADPH + H+ (R05068, EC 1.1.1.86). Catalysed by ketol-acid reductoisomerase: ilvC.
(9) (R)-2,3-Dihydroxy-3-methylpentanoate <=> (S)-3-Methyl-2-oxopentanoic acid. (R)-2,3-Dihydroxy-3-methylpentanoate <=> (S)-3-Methyl-2-oxopentanoic acid + H2O (R05070, EC 4.2.1.9). Catalysed by dihydroxy-acid dehydratase: ilvD.
(10) (S)-3-Methyl-2-oxopentanoic acid <=> L-Isoleucine. L-Isoleucine + 2-Oxoglutarate <=> (S)-3-Methyl-2-oxopentanoic acid + L-Glutamate (R02199, EC 2.6.1.42). Catalysed by branched-chain amino acid aminotransferase: HMI59_08565.

## Deoxyribonucleotide biosynthesis, ADP/GDP/CDP/UDP => dATP/dGTP/dCTP/dUTP (module M00053, complete in this genome)
(1) ADP <=> dADP. dADP + Thioredoxin disulfide + H2O <=> Thioredoxin + ADP (R02017, EC 1.17.4.1). Catalysed by ribonucleoside-diphosphate reductase alpha chain: nrdE (HMI59_10205), nrdE (HMI59_21340); ribonucleoside-diphosphate reductase beta chain: nrdF (HMI59_10210), nrdF (HMI59_21345).
(2) dADP <=> dATP. ATP + dADP <=> ADP + dATP (R01137, EC 2.7.4.6). Catalysed by nucleoside-diphosphate kinase: ndk (HMI59_10050).
(3) New starting compound: GDP <=> dGDP. dGDP + Thioredoxin disulfide + H2O <=> GDP + Thioredoxin (R02019, EC 1.17.4.1). Catalysed by ribonucleoside-diphosphate reductase alpha chain: nrdE; ribonucleoside-diphosphate reductase beta chain: nrdF.
(4) dGDP <=> dGTP. ATP + dGDP <=> ADP + dGTP (R01857, EC 2.7.4.6). Catalysed by nucleoside-diphosphate kinase: ndk.
(5) New starting compound: CDP <=> dCDP. dCDP + Thioredoxin disulfide + H2O <=> Thioredoxin + CDP (R02024, EC 1.17.4.1). Catalysed by ribonucleoside-diphosphate reductase alpha chain: nrdE; ribonucleoside-diphosphate reductase beta chain: nrdF.
(6) dCDP <=> dCTP. ATP + dCDP <=> ADP + dCTP (R02326, EC 2.7.4.6). Catalysed by nucleoside-diphosphate kinase: ndk.
(7) New starting compound: UDP <=> dUDP. dUDP + Thioredoxin disulfide + H2O <=> Thioredoxin + UDP (R02018, EC 1.17.4.1). Catalysed by ribonucleoside-diphosphate reductase alpha chain: nrdE; ribonucleoside-diphosphate reductase beta chain: nrdF.
(8) dUDP <=> dUTP. ATP + dUDP <=> ADP + dUTP (R02331, EC 2.7.4.6). Catalysed by nucleoside-diphosphate kinase: ndk.

## Histidine biosynthesis, PRPP => histidine (module M00026, complete in this genome)
(1) 5-Phospho-alpha-D-ribose 1-diphosphate <=> 1-(5-Phospho-D-ribosyl)-ATP. Reaction R01071.
(2) 1-(5-Phospho-D-ribosyl)-ATP <=> Phosphoribosyl-AMP. Reaction R04035.
(3) Phosphoribosyl-AMP <=> 5-(5-Phospho-D-ribosylaminoformimino)-1-(5-phosphoribosyl)-imidazole-4-carboxamide. Phosphoribosyl-AMP + H2O <=> 5-(5-Phospho-D-ribosylaminoformimino)-1-(5-phosphoribosyl)-imidazole-4-carboxamide (R04037, EC 3.5.4.19). Catalysed by phosphoribosyl-AMP cyclohydrolase: hisI (HMI59_12800).
(4) 5-(5-Phospho-D-ribosylaminoformimino)-1-(5-phosphoribosyl)-imidazole-4-carboxamide <=> N-(5'-Phospho-D-1'-ribulosylformimino)-5-amino-1-(5''-phospho-D-ribosyl)-4-imidazolecarboxamide (R04640, EC 5.3.1.16). Catalysed by phosphoribosyl isomerase A: priA (HMI59_13820).
(5) N-(5'-Phospho-D-1'-ribulosylformimino)-5-amino-1-(5''-phospho-D-ribosyl)-4-imidazolecarboxamide <=> D-erythro-1-(Imidazol-4-yl)glycerol 3-phosphate. N-(5'-Phospho-D-1'-ribulosylformimino)-5-amino-1-(5''-phospho-D-ribosyl)-4-imidazolecarboxamide + L-Glutamine <=> D-erythro-1-(Imidazol-4-yl)glycerol 3-phosphate + 1-(5'-Phosphoribosyl)-5-amino-4-imidazolecarboxamide + L-Glutamate (R04558, EC 4.3.2.10). Catalysed by imidazole glycerol-phosphate synthase subunit HisF: hisF (HMI59_12810); imidazole glycerol-phosphate synthase subunit HisH: hisH (HMI59_13830).
(6) D-erythro-1-(Imidazol-4-yl)glycerol 3-phosphate <=> 3-(Imidazol-4-yl)-2-oxopropyl phosphate. D-erythro-1-(Imidazol-4-yl)glycerol 3-phosphate <=> 3-(Imidazol-4-yl)-2-oxopropyl phosphate + H2O (R03457, EC 4.2.1.19). Catalysed by imidazoleglycerol-phosphate dehydratase: hisB (HMI59_13835).
(7) 3-(Imidazol-4-yl)-2-oxopropyl phosphate <=> L-Histidinol phosphate. Reaction R03243.
(8) L-Histidinol phosphate <=> L-Histidinol. L-Histidinol phosphate + H2O <=> L-Histidinol + Orthophosphate (R03013, EC 3.1.3.15). Catalysed by histidinol-phosphatase: hisN (HMI59_07875).
(9) L-Histidinol <=> L-Histidinal. L-Histidinol + NAD+ <=> L-Histidinal + NADH + H+ (R03012, EC 1.1.1.23). Catalysed by histidinol dehydrogenase: hisD (HMI59_13285).
(10) L-Histidinal <=> L-Histidine. L-Histidinal + H2O + NAD+ <=> L-Histidine + NADH + H+ (R01163, EC 1.1.1.23). Catalysed by histidinol dehydrogenase: hisD.

## De novo purine biosynthesis, PRPP + glutamine => IMP (module M00048, complete in this genome)
(1) 5-Phospho-alpha-D-ribose 1-diphosphate + L-Glutamine <=> 5-Phosphoribosylamine. Reaction R01072.
(2) 5-Phosphoribosylamine <=> 5'-Phosphoribosylglycinamide. ATP + 5-Phosphoribosylamine + Glycine <=> ADP + Orthophosphate + 5'-Phosphoribosylglycinamide (R04144, EC 6.3.4.13). Catalysed by phosphoribosylamine---glycine ligase: purD (HMI59_03990).
(3) 5'-Phosphoribosylglycinamide <=> 5'-Phosphoribosyl-N-formylglycinamide. Reaction R04325 or R06974.
(4) 5'-Phosphoribosyl-N-formylglycinamide <=> 2-(Formamido)-N1-(5'-phosphoribosyl)acetamidine. ATP + 5'-Phosphoribosyl-N-formylglycinamide + L-Glutamine + H2O <=> ADP + Orthophosphate + 2-(Formamido)-N1-(5'-phosphoribosyl)acetamidine + L-Glutamate (R04463, EC 6.3.5.3). Catalysed by phosphoribosylformylglycinamidine synthase subunit PurS: purS (HMI59_18330); phosphoribosylformylglycinamidine synthase subunit PurQ / glutaminase: purQ (HMI59_18335); phosphoribosylformylglycinamidine synthase subunit PurL: purL (HMI59_18340).
(5) 2-(Formamido)-N1-(5'-phosphoribosyl)acetamidine <=> Aminoimidazole ribotide. Reaction R04208.
(6) Aminoimidazole ribotide <=> 5-Carboxyamino-1-(5-phospho-D-ribosyl)imidazole. Reaction R07404.
(7) 5-Carboxyamino-1-(5-phospho-D-ribosyl)imidazole <=> 1-(5-Phospho-D-ribosyl)-5-amino-4-imidazolecarboxylate (R07405, EC 5.4.99.18). Catalysed by 5-(carboxyamino)imidazole ribonucleotide mutase: purE (HMI59_15150).
(8) 1-(5-Phospho-D-ribosyl)-5-amino-4-imidazolecarboxylate <=> 1-(5'-Phosphoribosyl)-5-amino-4-(N-succinocarboxamide)-imidazole. ATP + 1-(5-Phospho-D-ribosyl)-5-amino-4-imidazolecarboxylate + L-Aspartate <=> ADP + Orthophosphate + 1-(5'-Phosphoribosyl)-5-amino-4-(N-succinocarboxamide)-imidazole (R04591, EC 6.3.2.6). Catalysed by phosphoribosylaminoimidazole-succinocarboxamide synthase: HMI59_03995.
(9) 1-(5'-Phosphoribosyl)-5-amino-4-(N-succinocarboxamide)-imidazole <=> 1-(5'-Phosphoribosyl)-5-amino-4-imidazolecarboxamide. 1-(5'-Phosphoribosyl)-5-amino-4-(N-succinocarboxamide)-imidazole <=> Fumarate + 1-(5'-Phosphoribosyl)-5-amino-4-imidazolecarboxamide (R04559, EC 4.3.2.2). Catalysed by adenylosuccinate lyase: purB (HMI59_01785).
(10) 1-(5'-Phosphoribosyl)-5-amino-4-imidazolecarboxamide <=> 1-(5'-Phosphoribosyl)-5-formamido-4-imidazolecarboxamide. 10-Formyltetrahydrofolate + 1-(5'-Phosphoribosyl)-5-amino-4-imidazolecarboxamide <=> Tetrahydrofolate + 1-(5'-Phosphoribosyl)-5-formamido-4-imidazolecarboxamide (R04560, EC 2.1.2.3). Catalysed by phosphoribosylaminoimidazolecarboxamide formyltransferase / IMP cyclohydrolase: purH (HMI59_15630).
(11) 1-(5'-Phosphoribosyl)-5-formamido-4-imidazolecarboxamide <=> IMP. IMP + H2O <=> 1-(5'-Phosphoribosyl)-5-formamido-4-imidazolecarboxamide (R01127, EC 3.5.4.10). Catalysed by phosphoribosylaminoimidazolecarboxamide formyltransferase / IMP cyclohydrolase: purH.

## Lysine biosynthesis, succinyl-DAP pathway, aspartate => lysine (module M00016, complete in this genome)
(1) L-Aspartate <=> 4-Phospho-L-aspartate. Reaction R00480.
(2) 4-Phospho-L-aspartate <=> L-Aspartate 4-semialdehyde. L-Aspartate 4-semialdehyde + Orthophosphate + NADP+ <=> 4-Phospho-L-aspartate + NADPH + H+ (R02291, EC 1.2.1.11). Catalysed by aspartate-semialdehyde dehydrogenase: asd (HMI59_05900).
(3) L-Aspartate 4-semialdehyde <=> (2S,4S)-4-Hydroxy-2,3,4,5-tetrahydrodipicolinate. L-Aspartate 4-semialdehyde + Pyruvate <=> (2S,4S)-4-Hydroxy-2,3,4,5-tetrahydrodipicolinate + H2O (R10147, EC 4.3.3.7). Catalysed by 4-hydroxy-tetrahydrodipicolinate synthase: HMI59_17570.
(4) (2S,4S)-4-Hydroxy-2,3,4,5-tetrahydrodipicolinate <=> 2,3,4,5-Tetrahydrodipicolinate. Reaction R04198 or R04199.
(5) 2,3,4,5-Tetrahydrodipicolinate <=> N-Succinyl-2-L-amino-6-oxoheptanedioate. Succinyl-CoA + 2,3,4,5-Tetrahydrodipicolinate + H2O <=> CoA + N-Succinyl-2-L-amino-6-oxoheptanedioate (R04365, EC 2.3.1.117). Catalysed by 2,3,4,5-tetrahydropyridine-2,6-dicarboxylate N-succinyltransferase: dapD (HMI59_06865).
(6) N-Succinyl-2-L-amino-6-oxoheptanedioate <=> N-Succinyl-LL-2,6-diaminoheptanedioate. N-Succinyl-LL-2,6-diaminoheptanedioate + 2-Oxoglutarate <=> N-Succinyl-2-L-amino-6-oxoheptanedioate + L-Glutamate (R04475, EC 2.6.1.17). Catalysed by N-succinyldiaminopimelate aminotransferase: HMI59_08680.
(7) N-Succinyl-LL-2,6-diaminoheptanedioate <=> LL-2,6-Diaminoheptanedioate. Reaction R02734.
(8) LL-2,6-Diaminoheptanedioate <=> meso-2,6-Diaminoheptanedioate. Reaction R02735.
(9) meso-2,6-Diaminoheptanedioate <=> L-Lysine. meso-2,6-Diaminoheptanedioate <=> L-Lysine + CO2 (R00451, EC 4.1.1.20). Catalysed by diaminopimelate decarboxylase: lysA (HMI59_08035).

## Nicotine degradation, pyridine pathway, nicotine => 2,6-dihydroxypyridine/succinate semialdehyde (module M00810, complete in this genome)
(1) Nicotine <=> (S)-6-Hydroxynicotine. Nicotine + Acceptor + H2O <=> (S)-6-Hydroxynicotine + Reduced acceptor (R02860, EC 1.5.99.4). Catalysed by nicotine dehydrogenase subunit C: HMI59_00895.
(2) (S)-6-Hydroxynicotine <=> 5-(6-Hydroxypyridin-3-yl)-1-methyl-3,4-dihydro-2H-pyrrol-1-ium. (S)-6-Hydroxynicotine + Oxygen <=> 5-(6-Hydroxypyridin-3-yl)-1-methyl-3,4-dihydro-2H-pyrrol-1-ium + Hydrogen peroxide (R13642). Catalysed by (S)-6-hydroxynicotine oxidase: HMI59_00900.
(3) New starting compound: (R)-Nicotine <=> (R)-6-Hydroxynicotine. (R)-Nicotine + Acceptor + H2O <=> (R)-6-Hydroxynicotine + Reduced acceptor (R07946, EC 1.5.99.4). Catalysed by nicotine dehydrogenase subunit C: HMI59_00895.
(4) (R)-6-Hydroxynicotine <=> 5-(6-Hydroxypyridin-3-yl)-1-methyl-3,4-dihydro-2H-pyrrol-1-ium. Reaction R13644.
(5) 5-(6-Hydroxypyridin-3-yl)-1-methyl-3,4-dihydro-2H-pyrrol-1-ium => 6-Hydroxypseudooxynicotine. 5-(6-Hydroxypyridin-3-yl)-1-methyl-3,4-dihydro-2H-pyrrol-1-ium + H2O <=> 6-Hydroxypseudooxynicotine (R13643). Non-enzymatic.
(6) 6-Hydroxypseudooxynicotine <=> 2,6-Dihydroxypseudooxynicotine. 6-Hydroxypseudooxynicotine + Acceptor + H2O <=> 2,6-Dihydroxypseudooxynicotine + Reduced acceptor (R07514, EC 1.5.99.14). Catalysed by 6-hydroxypseudooxynicotine dehydrogenase subunit beta: HMI59_00915.
(7) 2,6-Dihydroxypseudooxynicotine <=> 2,6-Dihydroxypyridine + 4-Methylaminobutyrate. 2,6-Dihydroxypseudooxynicotine + H2O <=> 2,6-Dihydroxypyridine + 4-Methylaminobutyrate (R07515, EC 3.7.1.19). Catalysed by 2,6-dihydroxypseudooxynicotine hydrolase: HMI59_00940.
(8) 4-Methylaminobutyrate <=> Succinate semialdehyde. 4-Methylaminobutyrate + Oxygen + H2O <=> Succinate semialdehyde + Methylamine + Hydrogen peroxide (R10101, EC 1.5.3.21). Catalysed by 4-methylaminobutanoate oxidase (methylamine-forming): HMI59_01055.

## Shikimate pathway, phosphoenolpyruvate + erythrose-4P => chorismate (module M00022, complete in this genome)
(1) Phosphoenolpyruvate + D-Erythrose 4-phosphate <=> 2-Dehydro-3-deoxy-D-arabino-heptonate 7-phosphate. Phosphoenolpyruvate + D-Erythrose 4-phosphate + H2O <=> 2-Dehydro-3-deoxy-D-arabino-heptonate 7-phosphate + Orthophosphate (R01826, EC 2.5.1.54). Catalysed by 3-deoxy-7-phosphoheptulonate synthase: HMI59_04720, HMI59_13440.
(2) 2-Dehydro-3-deoxy-D-arabino-heptonate 7-phosphate <=> 3-Dehydroquinate. Reaction R03083.
(3) 3-Dehydroquinate <=> 3-Dehydroshikimate. 3-Dehydroquinate <=> 3-Dehydroshikimate + H2O (R03084, EC 4.2.1.10). Catalysed by 3-dehydroquinate dehydratase II: aroQ (HMI59_04060).
(4) 3-Dehydroshikimate <=> Shikimate. Reaction R02413.
(5) Shikimate <=> Shikimate 3-phosphate. Reaction R02412.
(6) Shikimate 3-phosphate <=> 5-O-(1-Carboxyvinyl)-3-phosphoshikimate. Phosphoenolpyruvate + Shikimate 3-phosphate <=> Orthophosphate + 5-O-(1-Carboxyvinyl)-3-phosphoshikimate (R03460, EC 2.5.1.19). Catalysed by 3-phosphoshikimate 1-carboxyvinyltransferase: aroA (HMI59_07885).
(7) 5-O-(1-Carboxyvinyl)-3-phosphoshikimate <=> Chorismate. 5-O-(1-Carboxyvinyl)-3-phosphoshikimate <=> Chorismate + Orthophosphate (R01714, EC 4.2.3.5). Catalysed by chorismate synthase: aroC (HMI59_10475).

## Ornithine biosynthesis, glutamate => ornithine (module M00028, complete in this genome)
(1) L-Glutamate <=> N-Acetyl-L-glutamate. Acetyl-CoA + L-Glutamate <=> CoA + N-Acetyl-L-glutamate (R00259, EC 2.3.1.1). Catalysed by glutamate N-acetyltransferase / amino-acid N-acetyltransferase: argJ (HMI59_13725).
(2) N-Acetyl-L-glutamate <=> N-Acetyl-L-glutamate 5-phosphate. ATP + N-Acetyl-L-glutamate <=> ADP + N-Acetyl-L-glutamate 5-phosphate (R02649, EC 2.7.2.8). Catalysed by acetylglutamate kinase: argB (HMI59_13720).
(3) N-Acetyl-L-glutamate 5-phosphate <=> N-Acetyl-L-glutamate 5-semialdehyde. Reaction R03443.
(4) N-Acetyl-L-glutamate 5-semialdehyde <=> N-Acetylornithine. Reaction R02283.
(5) N-Acetylornithine <=> L-Ornithine. N-Acetylornithine + H2O <=> Acetate + L-Ornithine (R00669, EC 3.5.1.16). Catalysed by acetylornithine deacetylase: HMI59_24835. Alternatively: N-Acetylornithine + L-Glutamate <=> L-Ornithine + N-Acetyl-L-glutamate (R02282, EC 2.3.1.35). Catalysed by glutamate N-acetyltransferase / amino-acid N-acetyltransferase: argJ.

## Adenine ribonucleotide biosynthesis, IMP => ADP,ATP (module M00049, complete in this genome)
(1) IMP <=> N6-(1,2-Dicarboxyethyl)-AMP. GTP + IMP + L-Aspartate <=> GDP + Orthophosphate + N6-(1,2-Dicarboxyethyl)-AMP (R01135, EC 6.3.4.4). Catalysed by adenylosuccinate synthase: HMI59_18555.
(2) N6-(1,2-Dicarboxyethyl)-AMP <=> AMP. N6-(1,2-Dicarboxyethyl)-AMP <=> Fumarate + AMP (R01083, EC 4.3.2.2). Catalysed by adenylosuccinate lyase: purB.
(3) AMP <=> ADP. ATP + AMP <=> 2 ADP (R00127, EC 2.7.4.3). Catalysed by adenylate kinase: HMI59_06225.
(4) ADP <=> ATP. ATP + NDP <=> ADP + Nucleoside triphosphate (R00331, EC 2.7.4.6). Catalysed by nucleoside-diphosphate kinase: ndk.

## Glycine cleavage system (module M00621, complete in this genome)
(1) Glycine + Lipoylprotein <=> [Protein]-S8-aminomethyldihydrolipoyllysine + CO2 (R03425, EC 1.4.4.2). Catalysed by glycine cleavage system P protein (glycine dehydrogenase): gcvP (HMI59_01420), gcvP (HMI59_16765), gcvP (HMI59_24780).
(2) [Protein]-S8-aminomethyldihydrolipoyllysine + Tetrahydrofolate <=> Dihydrolipoylprotein + 5,10-Methylenetetrahydrofolate + Ammonia (R04125, EC 2.1.2.10). Catalysed by glycine cleavage system T protein (aminomethyltransferase): gcvT (HMI59_01425), gcvT (HMI59_16760), gcvT (HMI59_24785).
(3) Dihydrolipoylprotein <=> Lipoylprotein. Dihydrolipoylprotein + NAD+ <=> Lipoylprotein + NADH + H+ (R03815, EC 1.8.1.4). Catalysed by dihydrolipoyl dehydrogenase: lpdA (HMI59_13180).
(4) From the substrate of step 2: Glycine + Tetrahydrofolate <=> Ammonia + 5,10-Methylenetetrahydrofolate. Glycine + Tetrahydrofolate + NAD+ <=> 5,10-Methylenetetrahydrofolate + Ammonia + CO2 + NADH + H+ (R01221, EC 1.4.1.27). Catalysed by glycine cleavage system P protein (glycine dehydrogenase): gcvP; dihydrolipoyl dehydrogenase: lpdA; glycine cleavage system T protein (aminomethyltransferase): gcvT; glycine cleavage system H protein: gcvH (HMI59_01430), gcvH (HMI59_13505), gcvH (HMI59_16755), gcvH (HMI59_24790).

## Lipoic acid biosynthesis, plants and bacteria, octanoyl-ACP => dihydrolipoyl-E2/H (module M00881, complete in this genome)
(1) Octanoyl-[acp] <=> [Lipoyl-carrier protein E2]-N6-octanoyl-L-lysine. Octanoyl-[acp] + Lipoyl-carrier protein E2 <=> [Lipoyl-carrier protein E2]-N6-octanoyl-L-lysine + Acyl-carrier protein (R12427, EC 2.3.1.181). Catalysed by lipoyl(octanoyl) transferase: lipB (HMI59_13215).
(2) [Lipoyl-carrier protein E2]-N6-octanoyl-L-lysine <=> Enzyme N6-(dihydrolipoyl)lysine. [Lipoyl-carrier protein E2]-N6-octanoyl-L-lysine + [Fe-S] cluster scaffold protein carrying a [4Fe-4S]2+ cluster + 2 S-Adenosyl-L-methionine + 2 Reduced [2Fe-2S] ferredoxin + 8 H+ <=> Enzyme N6-(dihydrolipoyl)lysine + [Fe-S] cluster scaffold protein + 2 Hydrogen sulfide + 4 Fe2+ + 2 L-Methionine + 2 5'-Deoxyadenosine + 2 Oxidized [2Fe-2S] ferredoxin (R12423, EC 2.8.1.8). Catalysed by lipoyl synthase: lipA (HMI59_01445), lipA (HMI59_13220).
(3) From the substrate of step 1: Octanoyl-[acp] <=> [Glycine cleavage system H]-N6-octanoyl-L-lysine. Octanoyl-[acp] + Glycine cleavage system H <=> [Glycine cleavage system H]-N6-octanoyl-L-lysine + Acyl-carrier protein (R12428, EC 2.3.1.181). Catalysed by lipoyl(octanoyl) transferase: lipB.
(4) [Glycine cleavage system H]-N6-octanoyl-L-lysine <=> Dihydrolipoylprotein. [Glycine cleavage system H]-N6-octanoyl-L-lysine + [Fe-S] cluster scaffold protein carrying a [4Fe-4S]2+ cluster + 2 S-Adenosyl-L-methionine + 2 Reduced [2Fe-2S] ferredoxin + 8 H+ <=> Dihydrolipoylprotein + [Fe-S] cluster scaffold protein + 2 Hydrogen sulfide + 4 Fe2+ + 2 L-Methionine + 2 5'-Deoxyadenosine + 2 Oxidized [2Fe-2S] ferredoxin (R12424, EC 2.8.1.8). Catalysed by lipoyl synthase: lipA.

## Pyrimidine deoxyribonucleotide biosynthesis, UDP => dTTP (module M00938, complete in this genome)
(1) UDP <=> dUDP. Reaction R02018 (nrdE, nrdF), as in step 7 of module M00053.
(2) dUDP <=> dUTP. Reaction R02331 (ndk), as in step 8 of module M00053.
(3) dUTP <=> dUMP. dUTP + H2O <=> dUMP + Diphosphate (R02100, EC 3.6.1.23). Catalysed by dUTP diphosphatase: dut (HMI59_13060), dut (HMI59_22075).
(4) dUMP <=> dTMP. Reaction R02101 or R06613.
(5) dTMP <=> dTDP. Reaction R02094.
(6) dTDP <=> dTTP. ATP + dTDP <=> ADP + dTTP (R02093, EC 2.7.4.6). Catalysed by nucleoside-diphosphate kinase: ndk.

## C10-C20 isoprenoid biosynthesis, bacteria (module M00364, complete in this genome)
(1) Dimethylallyl diphosphate + Isopentenyl diphosphate <=> Geranyl diphosphate. Dimethylallyl diphosphate + Isopentenyl diphosphate <=> Diphosphate + Geranyl diphosphate (R01658, EC 2.5.1.1). Catalysed by geranylgeranyl diphosphate synthase, type II: HMI59_19640.
(2) Geranyl diphosphate + Isopentenyl diphosphate <=> trans,trans-Farnesyl diphosphate. Geranyl diphosphate + Isopentenyl diphosphate <=> Diphosphate + trans,trans-Farnesyl diphosphate (R02003, EC 2.5.1.10). Catalysed by geranylgeranyl diphosphate synthase, type II: HMI59_19640.
(3) trans,trans-Farnesyl diphosphate + Isopentenyl diphosphate <=> Geranylgeranyl diphosphate. trans,trans-Farnesyl diphosphate + Isopentenyl diphosphate <=> Diphosphate + Geranylgeranyl diphosphate (R02061, EC 2.5.1.29). Catalysed by geranylgeranyl diphosphate synthase, type II: HMI59_19640.

## Citrate cycle, first carbon oxidation, oxaloacetate => 2-oxoglutarate (module M00010, complete in this genome)
(1) Oxaloacetate + Acetyl-CoA <=> Citrate. Reaction R00351.
(2) Citrate <=> Isocitrate. Citrate <=> cis-Aconitate + H2O (R01325, EC 4.2.1.3). Catalysed by aconitate hydratase A / 2-methylisocitrate dehydratase: acnA (HMI59_13020). Then: Isocitrate <=> cis-Aconitate + H2O (R01900, EC 4.2.1.3). Catalysed by aconitate hydratase A / 2-methylisocitrate dehydratase: acnA. Alternatively: Citrate <=> Isocitrate (R01324, EC 4.2.1.3). Catalysed by aconitate hydratase A / 2-methylisocitrate dehydratase: acnA.
(3) Isocitrate <=> 2-Oxoglutarate. Reaction R01899 then R00268 or R00267 or R00709.

## Pentose phosphate pathway, non-oxidative phase, fructose-6P => ribose-5P (module M00007, complete in this genome)
(1) D-Fructose 6-phosphate + D-Glyceraldehyde 3-phosphate <=> D-Erythrose 4-phosphate + D-Xylulose 5-phosphate. Reaction R01067.
(2) D-Erythrose 4-phosphate + D-Fructose 6-phosphate <=> Sedoheptulose 7-phosphate + D-Glyceraldehyde 3-phosphate. Sedoheptulose 7-phosphate + D-Glyceraldehyde 3-phosphate <=> D-Erythrose 4-phosphate + D-Fructose 6-phosphate (R08575, EC 2.2.1.2). Catalysed by transaldolase: tal (HMI59_00625), tal (HMI59_11380), tal (HMI59_12465).
(3) Sedoheptulose 7-phosphate + D-Glyceraldehyde 3-phosphate <=> D-Ribose 5-phosphate + D-Xylulose 5-phosphate. Reaction R01641.
(4) D-Xylulose 5-phosphate <=> D-Ribulose 5-phosphate. D-Ribulose 5-phosphate <=> D-Xylulose 5-phosphate (R01529, EC 5.1.3.1). Catalysed by ribulose-phosphate 3-epimerase: rpe (HMI59_12855).
(5) D-Ribulose 5-phosphate <=> D-Ribose 5-phosphate. D-Ribose 5-phosphate <=> D-Ribulose 5-phosphate (R01056, EC 5.3.1.6). Catalysed by ribose 5-phosphate isomerase B: HMI59_00325.

## Biotin biosynthesis, pimeloyl-ACP/CoA => biotin (module M00123, complete in this genome)
(1) Pimeloyl-[acyl-carrier protein] <=> 8-Amino-7-oxononanoate. Reaction R10124.
(2) New starting compound: Pimeloyl-CoA <=> 8-Amino-7-oxononanoate. Reaction R03210.
(3) 8-Amino-7-oxononanoate <=> 7,8-Diaminononanoate. S-Adenosyl-L-methionine + 8-Amino-7-oxononanoate <=> S-Adenosyl-4-methylthio-2-oxobutanoate + 7,8-Diaminononanoate (R03231, EC 2.6.1.62). Catalysed by adenosylmethionine---8-amino-7-oxononanoate aminotransferase: bioA (HMI59_16215).
(4) 7,8-Diaminononanoate <=> Dethiobiotin. ATP + 7,8-Diaminononanoate + CO2 <=> ADP + Orthophosphate + Dethiobiotin (R03182, EC 6.3.3.3). Catalysed by dethiobiotin synthetase: bioD (HMI59_16225).
(5) Dethiobiotin <=> Biotin. Dethiobiotin + Sulfur donor + 2 S-Adenosyl-L-methionine + 2 e- + 2 H+ <=> Biotin + 2 L-Methionine + 2 5'-Deoxyadenosine (R01078, EC 2.8.1.6). Catalysed by biotin synthase: bioB (HMI59_16210).

## Galactose degradation, Leloir pathway, galactose => alpha-D-glucose-1P (module M00632, complete in this genome)
(1) D-Galactose <=> alpha-D-Galactose. Reaction R10619.
(2) alpha-D-Galactose <=> alpha-D-Galactose 1-phosphate. ATP + alpha-D-Galactose <=> ADP + alpha-D-Galactose 1-phosphate (R01092, EC 2.7.1.6). Catalysed by galactokinase: galK (HMI59_15275).
(3) alpha-D-Galactose 1-phosphate + UDP-glucose <=> UDP-alpha-D-galactose + D-Glucose 1-phosphate. UDP-glucose + alpha-D-Galactose 1-phosphate <=> D-Glucose 1-phosphate + UDP-alpha-D-galactose (R00955, EC 2.7.7.12). Catalysed by UDPglucose--hexose-1-phosphate uridylyltransferase: galT (HMI59_15270).
(4) UDP-alpha-D-galactose <=> UDP-glucose. UDP-glucose <=> UDP-alpha-D-galactose (R00291, EC 5.1.3.2). Catalysed by UDP-glucose 4-epimerase: galE (HMI59_06845).

## Dissimilatory nitrate reduction, nitrate => ammonia (module M00530, complete in this genome)
(1) Nitrate <=> Nitrite. Nitrite + Acceptor + H2O <=> Nitrate + Reduced acceptor (R00798, EC 1.7.99.-). Catalysed by nitrate reductase / nitrite oxidoreductase, beta subunit: narH (HMI59_00210); nitrate reductase gamma subunit: narI (HMI59_00220). Alternatively: Nitrate + Hydroquinone <=> Nitrite + Quinone + H2O (R09497, EC 1.7.5.1). Catalysed by nitrate reductase / nitrite oxidoreductase, beta subunit: narH; nitrate reductase gamma subunit: narI.
(2) Nitrite <=> Ammonia. Ammonia + 3 NAD+ + 2 H2O <=> Nitrite + 3 NADH + 3 H+ (R00787, EC 1.7.1.15). Catalysed by nitrite reductase (NADH) large subunit: nirB (HMI59_14800); nitrite reductase (NADH) small subunit: nirD (HMI59_14795).

## Leucine biosynthesis, 2-oxoisovalerate => 2-oxoisocaproate (module M00432, complete in this genome)
(1) 3-Methyl-2-oxobutanoic acid + Acetyl-CoA <=> alpha-Isopropylmalate. alpha-Isopropylmalate + CoA <=> Acetyl-CoA + 3-Methyl-2-oxobutanoic acid + H2O (R01213, EC 2.3.3.13). Catalysed by 2-isopropylmalate synthase: leuA (HMI59_10720).
(2) alpha-Isopropylmalate => (2R,3S)-3-Isopropylmalate. alpha-Isopropylmalate <=> 2-Isopropylmaleate + H2O (R03968, EC 4.2.1.33). Catalysed by 3-isopropylmalate/(R)-2-methylmalate dehydratase large subunit: leuC (HMI59_08620); 3-isopropylmalate/(R)-2-methylmalate dehydratase small subunit: leuD (HMI59_08625). Then: (2R,3S)-3-Isopropylmalate <=> 2-Isopropylmaleate + H2O (R04001, EC 4.2.1.33). Catalysed by 3-isopropylmalate/(R)-2-methylmalate dehydratase large subunit: leuC; 3-isopropylmalate/(R)-2-methylmalate dehydratase small subunit: leuD.
(3) (2R,3S)-3-Isopropylmalate <=> 4-Methyl-2-oxopentanoate. Reaction R04426 then R01652.

## UDP-GlcNAc biosynthesis, prokaryotes, Fru-6P => UDP-GlcNAc (module M00909, complete in this genome)
(1) D-Fructose 6-phosphate <=> D-Glucosamine 6-phosphate. L-Glutamine + D-Fructose 6-phosphate <=> L-Glutamate + D-Glucosamine 6-phosphate (R00768, EC 2.6.1.16). Catalysed by glutamine---fructose-6-phosphate transaminase (isomerizing): glmS (HMI59_06385).
(2) D-Glucosamine 6-phosphate <=> alpha-D-Glucosamine 1-phosphate. Reaction R02060.
(3) alpha-D-Glucosamine 1-phosphate <=> N-Acetyl-alpha-D-glucosamine 1-phosphate. Acetyl-CoA + alpha-D-Glucosamine 1-phosphate <=> CoA + N-Acetyl-alpha-D-glucosamine 1-phosphate (R05332, EC 2.3.1.157). Catalysed by bifunctional UDP-N-acetylglucosamine pyrophosphorylase / glucosamine-1-phosphate N-acetyltransferase: glmU (HMI59_15000).
(4) N-Acetyl-alpha-D-glucosamine 1-phosphate <=> UDP-N-acetyl-alpha-D-glucosamine. UTP + N-Acetyl-alpha-D-glucosamine 1-phosphate <=> Diphosphate + UDP-N-acetyl-alpha-D-glucosamine (R00416, EC 2.7.7.23). Catalysed by bifunctional UDP-N-acetylglucosamine pyrophosphorylase / glucosamine-1-phosphate N-acetyltransferase: glmU.

## Formaldehyde assimilation, ribulose monophosphate pathway (module M00345, complete in this genome)
(1) D-Ribulose 5-phosphate + Formaldehyde <=> D-arabino-Hex-3-ulose 6-phosphate (R05338, EC 4.1.2.43). Catalysed by 3-hexulose-6-phosphate synthase: hxlA (HMI59_00435).
(2) D-arabino-Hex-3-ulose 6-phosphate <=> D-Fructose 6-phosphate (R05339, EC 5.3.1.27). Catalysed by 6-phospho-3-hexuloisomerase: hxlB (HMI59_00430).
(3) D-Fructose 6-phosphate <=> D-Fructose 1,6-bisphosphate. Reaction R00756.
(4) D-Fructose 1,6-bisphosphate <=> D-Glyceraldehyde 3-phosphate. Reaction R01068.

## dTDP-L-Rha biosynthesis, Glc-1P => dTDP-L-Rha (module M00793, complete in this genome)
(1) D-Glucose 1-phosphate <=> dTDP-glucose. dTTP + D-Glucose 1-phosphate <=> Diphosphate + dTDP-glucose (R02328, EC 2.7.7.24). Catalysed by glucose-1-phosphate thymidylyltransferase: rfbA (HMI59_11050).
(2) dTDP-glucose <=> dTDP-4-oxo-6-deoxy-D-glucose. dTDP-glucose <=> dTDP-4-oxo-6-deoxy-D-glucose + H2O (R06513, EC 4.2.1.46). Catalysed by dTDP-glucose 4,6-dehydratase: rfbB (HMI59_11055).
(3) dTDP-4-oxo-6-deoxy-D-glucose <=> dTDP-4-dehydro-beta-L-rhamnose. Reaction R06514.
(4) dTDP-4-dehydro-beta-L-rhamnose <=> dTDP-L-rhamnose. Reaction R02777.

## GDP-Man biosynthesis, Fru-6P => GDP-Man (module M01000, complete in this genome)
(1) D-Fructose 6-phosphate <=> D-Mannose 6-phosphate. D-Mannose 6-phosphate <=> D-Fructose 6-phosphate (R00772, EC 5.3.1.8). Catalysed by mannose-6-phosphate isomerase: manA (HMI59_15160).
(2) D-Mannose 6-phosphate <=> D-Mannose 1-phosphate (R01818, EC 5.4.2.8). Catalysed by phosphomannomutase: HMI59_14790.
(3) D-Mannose 1-phosphate <=> GDP-mannose. Reaction R00885.

## Tetrahydrofolate biosynthesis, GTP => THF (module M00126, partly present)
(1) GTP <=> Formamidopyrimidine nucleoside triphosphate. GTP + H2O <=> Formamidopyrimidine nucleoside triphosphate (R00428, EC 3.5.4.16). Catalysed by GTP cyclohydrolase IA: folE (HMI59_20490).
(2) Formamidopyrimidine nucleoside triphosphate <=> 2,5-Diaminopyrimidine nucleoside triphosphate. Formamidopyrimidine nucleoside triphosphate + H2O <=> 2,5-Diaminopyrimidine nucleoside triphosphate + Formate (R05046, EC 3.5.4.16). Catalysed by GTP cyclohydrolase IA: folE.
(3) 2,5-Diaminopyrimidine nucleoside triphosphate <=> 2,5-Diamino-6-(5'-triphosphoryl-3',4'-trihydroxy-2'-oxopentyl)-amino-4-oxopyrimidine (R05048, EC 3.5.4.16). Catalysed by GTP cyclohydrolase IA: folE.
(4) 2,5-Diamino-6-(5'-triphosphoryl-3',4'-trihydroxy-2'-oxopentyl)-amino-4-oxopyrimidine <=> 7,8-Dihydroneopterin 3'-triphosphate. 7,8-Dihydroneopterin 3'-triphosphate + H2O <=> 2,5-Diamino-6-(5'-triphosphoryl-3',4'-trihydroxy-2'-oxopentyl)-amino-4-oxopyrimidine (R04639, EC 3.5.4.16). Catalysed by GTP cyclohydrolase IA: folE.
(5) 7,8-Dihydroneopterin 3'-triphosphate <=> Dihydroneopterin phosphate. Reaction R04638.
(6) Dihydroneopterin phosphate <=> 7,8-Dihydroneopterin. Reaction R04621.
(7) 7,8-Dihydroneopterin <=> 6-(Hydroxymethyl)-7,8-dihydropterin. 7,8-Dihydroneopterin <=> Glycolaldehyde + 6-(Hydroxymethyl)-7,8-dihydropterin (R03504, EC 4.1.2.25). Catalysed by 7,8-dihydroneopterin aldolase/epimerase/oxygenase: folB (HMI59_20480).
(8) 6-(Hydroxymethyl)-7,8-dihydropterin <=> 6-Hydroxymethyl-7,8-dihydropterin diphosphate. ATP + 6-(Hydroxymethyl)-7,8-dihydropterin <=> AMP + 6-Hydroxymethyl-7,8-dihydropterin diphosphate (R03503, EC 2.7.6.3). Catalysed by 2-amino-4-hydroxy-6-hydroxymethyldihydropteridine diphosphokinase: folK (HMI59_20475).
(9) From the product of step 7: 6-(Hydroxymethyl)-7,8-dihydropterin <=> Dihydropteroate. 6-(Hydroxymethyl)-7,8-dihydropterin + 4-Aminobenzoate <=> Dihydropteroate + H2O (R03066, EC 2.5.1.15). Catalysed by dihydropteroate synthase: folP (HMI59_20485).
(10) From the product of step 8: 6-Hydroxymethyl-7,8-dihydropterin diphosphate <=> Dihydropteroate. 6-Hydroxymethyl-7,8-dihydropterin diphosphate + 4-Aminobenzoate <=> Diphosphate + Dihydropteroate (R03067, EC 2.5.1.15). Catalysed by dihydropteroate synthase: folP.
(11) Dihydropteroate <=> Dihydrofolate. ATP + Dihydropteroate + L-Glutamate <=> ADP + Orthophosphate + Dihydrofolate (R02237, EC 6.3.2.12, 6.3.2.17). Catalysed by dihydrofolate synthase / folylpolyglutamate synthase: HMI59_10040.
(12) Dihydrofolate <=> Tetrahydrofolate. Reaction R00936 or R00939.

## Pentose phosphate pathway (Pentose phosphate cycle) (module M00004, partly present)
(1) beta-D-Glucose 6-phosphate <=> D-Glucono-1,5-lactone 6-phosphate. Reaction R02736 or R10907.
(2) D-Glucono-1,5-lactone 6-phosphate <=> 6-Phospho-D-gluconate. D-Glucono-1,5-lactone 6-phosphate + H2O <=> 6-Phospho-D-gluconate (R02035, EC 3.1.1.31). Catalysed by 6-phosphogluconolactonase: pgl (HMI59_11400).
(3) 6-Phospho-D-gluconate <=> D-Ribulose 5-phosphate. 6-Phospho-D-gluconate + NADP+ <=> D-Ribulose 5-phosphate + CO2 + NADPH + H+ (R01528, EC 1.1.1.44). Catalysed by 6-phosphogluconate dehydrogenase: gndA (HMI59_09825), gnd (HMI59_21055). Alternatively: 6-Phospho-D-gluconate + NAD+ <=> D-Ribulose 5-phosphate + CO2 + NADH + H+ (R10221, EC 1.1.1.343). Catalysed by 6-phosphogluconate dehydrogenase: gndA, gnd.
(4) D-Ribulose 5-phosphate <=> D-Xylulose 5-phosphate. Reaction R01529 (rpe), as in step 4 of module M00007.
(5) From the product of step 3: D-Ribulose 5-phosphate <=> D-Ribose 5-phosphate. Reaction R01056 (HMI59_00325), as in step 5 of module M00007.
(6) D-Ribose 5-phosphate + D-Xylulose 5-phosphate <=> Sedoheptulose 7-phosphate + D-Glyceraldehyde 3-phosphate. Reaction R01641.
(7) Sedoheptulose 7-phosphate + D-Glyceraldehyde 3-phosphate <=> D-Erythrose 4-phosphate + D-Fructose 6-phosphate. Reaction R08575 (tal), as in step 2 of module M00007.
(8) D-Erythrose 4-phosphate + D-Xylulose 5-phosphate <=> D-Fructose 6-phosphate + D-Glyceraldehyde 3-phosphate. Reaction R01067.
(9) D-Fructose 6-phosphate <=> alpha-D-Glucose 6-phosphate. alpha-D-Glucose 6-phosphate <=> D-Fructose 6-phosphate (R13199, EC 5.3.1.9). Catalysed by glucose-6-phosphate isomerase: HMI59_11385.
(10) alpha-D-Glucose 6-phosphate <=> beta-D-Glucose 6-phosphate (R02739, EC 5.3.1.9). Catalysed by glucose-6-phosphate isomerase: HMI59_11385.

## Citrate cycle (TCA cycle, Krebs cycle) (module M00009, partly present)
(1) Acetyl-CoA + Oxaloacetate <=> Citrate. Reaction R00351.
(2) Citrate <=> Isocitrate. Reaction R01325 (acnA), as in step 2 of module M00010. Then: Reaction R01900 (acnA), as in step 2 of module M00010. Alternatively: Reaction R01324 (acnA), as in step 2 of module M00010.
(3) Isocitrate <=> 2-Oxoglutarate. Reaction R01899 then R00268 or R00267 or R00709.
